Dicarboxylic acid biosynthesis (C16DCA) in Yarrowia lipolytica
Subsystem of Genome-scale model of Yarrowia lipolytica W29 (Wheeldon-Lab/iyali26_gem), a genome-scale metabolic model of Yarrowia lipolytica. It holds 3 reactions and 7 genes.

1. Aldehyde dehydrogenase (hydroxy-hexadecanoate)
   H2O + NAD + omega-oxo-hexadecanoate → H+_p+1 + NADH + Hexadecanedioate  (cytoplasm)
   Genes: YALI1_B02194g and YALI1_E18480g and COBRAProtein947 and YALI1_F31215g

2. Hexadecanoate hydroxylase
   H+_p+1 + NADPH + oxygen + palmitate → H2O + NADP(+) + omega-hydroxy-hexadecanoate  (cytoplasm)
   Genes: YALI1_F02132g and YALI1_D05474g

3. Fatty alcohol oxidase (hexadecanoate)
   oxygen + omega-hydroxy-hexadecanoate → hydrogen peroxide + omega-oxo-hexadecanoate  (cytoplasm)
   Genes: YALI1_B18572g

Genes: YALI1_B02194g, YALI1_E18480g, COBRAProtein947, YALI1_F31215g, YALI1_F02132g, YALI1_D05474g, YALI1_B18572g